Cardiolipin Biosynthesis CL(i-16:0/a-17:0/i-17:0/i-22:0) (PW375095)

Organism: Homo sapiens
Category: Metabolic

Description:
Cardiolipin (CL) is an important component of the inner mitochondrial membrane where it constitutes about 20% of the total lipid composition. It is essential for the optimal function of numerous enzymes that are involved in mitochondrial energy metabolism (Wikipedia). Cardiolipin biosynthesis occurs mainly in the mitochondria, but there also exists an alternative synthesis route for CDP-diacylglycerol that takes place in the endoplasmic reticulum. This second route may supplement this pathway. All membrane-localized enzymes are coloured dark green in the image. First, dihydroxyacetone phosphate (or glycerone phosphate) from glycolysis is used by the cytosolic enzyme glycerol-3-phosphate dehydrogenase [NAD(+)] to synthesize sn-glycerol 3-phosphate. Second, the mitochondrial outer membrane enzyme glycerol-3-phosphate acyltransferase esterifies an acyl-group to the sn-1 position of sn-glycerol 3-phosphate to form 1-acyl-sn-glycerol 3-phosphate (lysophosphatidic acid or LPA). Third, the enzyme 1-acyl-sn-glycerol-3-phosphate acyltransferase converts LPA into phosphatidic acid (PA or 1,2-diacyl-sn-glycerol 3-phosphate) by esterifying an acyl-group to the sn-2 position of the glycerol backbone. PA is then transferred to the inner mitochondrial membrane to continue cardiolipin synthesis. Fourth, magnesium-dependent phosphatidate cytidylyltransferase catalyzes the conversion of PA into CDP-diacylglycerol. Fifth, CDP-diacylglycerol--glycerol-3-phosphate 3-phosphatidyltransferase synthesizes phosphatidylglycerophosphate (PGP). Sixth, phosphatidylglycerophosphatase and protein-tyrosine phosphatase dephosphorylates PGP to form phosphatidylglycerol (PG). Last, cardiolipin synthase catalyzes the synthesis of cardiolipin by transferring a phosphatidyl group from a second CDP-diacylglycerol to PG. It requires a divalent metal cation cofactor.

Reactions among these elements:
1. Dihydroxyacetone phosphate + NADH => Glycerol 3-phosphate + NAD; catalysed by Glycerol-3-phosphate dehydrogenase [NAD(+)], cytoplasmic (GPD1)

Proteins:
Glycerol-3-phosphate dehydrogenase [NAD(+)], cytoplasmic (GPD1, P21695); 1-Acyl-sn-glycerol-3-phosphate acyltransferase epsilon (AGPAT5, Q9NUQ2); Phosphatidate cytidylyltransferase 2 (CDS2, O95674); CDP-diacylglycerol--glycerol-3-phosphate 3-phosphatidyltransferase, mitochondrial (PGS1, Q32NB8); Phosphatidylglycerophosphatase and protein-tyrosine phosphatase 1 (PTPMT1, Q8WUK0); Cardiolipin synthase (CRLS1, Q9UJA2); Glycerol-3-phosphate acyltransferase

Genes in the diagram:
GPAM

Metabolites:
Anteisoheptadecanoyl-CoA; CDP-DG(i-16:0/a-17:0); CDP-DG(i-17:0/i-22:0); Coenzyme A; Cytidine monophosphate; Cytidine triphosphate; Dihydroxyacetone phosphate; Glycerol 3-phosphate; Hydrogen Ion; Isohexadecanoyl-CoA; NAD; NADH; PG(16:0/16:0); Phosphate; Pyrophosphate; Water

References:
PMID 16678169, PMID 21173190, PMID 22409430, PMID 16460752